Transport in an organism or community that the file does not name
Subsystem of gapfilled_cpd00006_c0 (C-CoMP-STC/GEM-mit1002), a genome-scale metabolic model of an organism or community that the file does not name. It holds 74 reactions and 88 genes.
The model file names no subsystems; reactions are grouped by the subsystem or pathway that their identifiers have in BiGG, VMH, KEGG or MetaCyc, so a group may be only a fragment of its pathway.

- H+ [extracellular] + Fumarate [extracellular] ⇌ H+ [cytosol] + Fumarate [cytosol]. Transport of dicarboxylates, extracellular (EC 2.A.56.-.-), encoded by 2342.
- 2 H+ [cytosol] + H2 [cytosol] + Ubiquinone-8 [cytosol] → 2 H+ [extracellular] + Ubiquinol-8 [cytosol]. hydrogenase (ubiquinone-8: 2 protons) (periplasm) (EC 1.18.99.1), encoded by 3728 or 3503.
- Succinate [extracellular] + H+ [extracellular] ⇌ Succinate [cytosol] + H+ [cytosol]. Transport of succinate, extracellular (EC 2.A.56.-.-), encoded by 2342.
- H2O [cytosol] + ATP [cytosol] + Pb [cytosol] → ADP [cytosol] + Phosphate [cytosol] + H+ [cytosol] + Pb [extracellular]. Lead (Pb+2) ABC transporter, encoded by 275 or 318.
- PPi [cytosol] + H+ [cytosol] → PPi [extracellular] + H+ [extracellular]. phosphate ABC transporter permease protein, encoded by 856.
- L-Proline [extracellular] + Na+ [extracellular] ⇌ L-Proline [cytosol] + Na+ [cytosol]. Na+/Proline-L symporter, encoded by 1236 or 1805.
- H2O [cytosol] + ATP [cytosol] + Cd2+ [cytosol] → ADP [cytosol] + Phosphate [cytosol] + H+ [cytosol] + Cd2+ [extracellular]. Cadmium-translocating P-type ATPase (EC 3.6.3.3, 3.6.3.46, 3.A.3.-.-), encoded by 275 or 318.
- H+ [extracellular] + K+ [extracellular] + Cd2+ [cytosol] ⇌ H+ [cytosol] + K+ [cytosol] + Cd2+ [extracellular]. cadminum transport out via antiport, encoded by 1975 or 290 or 3714 or 1974.
- H2O [cytosol] + ATP [cytosol] + Cbl [extracellular] → ADP [cytosol] + Phosphate [cytosol] + H+ [cytosol] + Cbl [cytosol]. Cob(1)alamin transport via ABC system (periplasm) (EC 3.6.3.33), encoded by 3039 or 1341.
- H+ [extracellular] + Inosine [extracellular] ⇌ H+ [cytosol] + Inosine [cytosol]. INSt2r, encoded by 1195.
- L-Glutamate [extracellular] + Na+ [extracellular] ⇌ L-Glutamate [cytosol] + Na+ [cytosol]. Na+/glutamate symport, encoded by 1479.
- L-Glutamate [extracellular] + H+ [extracellular] ⇌ L-Glutamate [cytosol] + H+ [cytosol]. GLUt2, encoded by 1479 or 1634.
- H+ [extracellular] + Cytidine [extracellular] ⇌ H+ [cytosol] + Cytidine [cytosol]. Transport of cytidine, extracellular, encoded by 1195.
- Ca2+ [cytosol] + H+ [extracellular] ⇌ Ca2+ [extracellular] + H+ [cytosol]. calcium transport in/out via proton antiporter (EC 2.A.19.-.-), encoded by 1329 or 813.
- NADH [cytosol] + NADP [cytosol] + 2 H+ [extracellular] ⇌ NAD [cytosol] + NADPH [cytosol] + 2 H+ [cytosol]. NAD(P) transhydrogenase (periplasm) (EC 1.6.1.1), encoded by 3260 or 3788 or 3786 or 3787.
- H+ [extracellular] + Thymidine [extracellular] ⇌ H+ [cytosol] + Thymidine [cytosol]. Transport of thymidine, extracellular, encoded by 1195.
- (R)-3-Hydroxybutanoate [extracellular] ⇌ (R)-3-Hydroxybutanoate [cytosol]. transport of (r)-3-hydroxybutanoate [extraorganism-cytosol](passive), encoded by 1398.
- NH3 [extracellular] ⇌ NH3 [cytosol]. Ammonia transport via diffusion, encoded by 400 or 1749.
- H2O [cytosol] + ATP [cytosol] + Ni2+ [extracellular] → ADP [cytosol] + Phosphate [cytosol] + H+ [cytosol] + Ni2+ [cytosol]. nickel transport via ABC system (EC 3.6.3.24, 7.2.2.i), encoded by 2834 or 2836.
- H+ [extracellular] + K+ [extracellular] ⇌ H+ [cytosol] + K+ [cytosol]. potassium irreversible transport via proton symporter (EC 2.A.37.-.-), encoded by 16 or 15.
- H2O [cytosol] + ATP [cytosol] + Phosphate [extracellular] → ADP [cytosol] + 2 Phosphate [cytosol] + H+ [cytosol]. phosphate-transporting ATPase (EC 3.6.3.27, 3.A.1.7.-, 7.3.2.1), encoded by 732 or 852 or 854 or 1729 or 853.
- 0.5 O2 [cytosol] + 2.5 H+ [cytosol] + Ubiquinol-8 [cytosol] → H2O [cytosol] + 2.5 H+ [extracellular] + Ubiquinone-8 [cytosol]. cytochrome oxidase bo3 (ubiquinol-8: 2.5 protons), encoded by 1865 or 3805 or 3808 or (794 and 795) or 3806 or 3807 or ((3727 or 3504) and (3728 or 3503)).
- H+ [extracellular] + Deoxyadenosine [extracellular] ⇌ H+ [cytosol] + Deoxyadenosine [cytosol]. Transport of deoxyadenosine, extracellular, encoded by 1195.
- H+ [extracellular] + Uridine [extracellular] ⇌ H+ [cytosol] + Uridine [cytosol]. Uridine permease, encoded by 1195.
- H+ [extracellular] + Palmitate [extracellular] ⇌ H+ [cytosol] + Palmitate [cytosol]. Hexadecanoate transport via proton symport, encoded by 3769.
- H+ [extracellular] + Deoxycytidine [extracellular] ⇌ H+ [cytosol] + Deoxycytidine [cytosol]. Transport of deoxycytidine, extracellular, encoded by 3387.
- H+ [extracellular] + Carnitine [extracellular] ⇌ H+ [cytosol] + Carnitine [cytosol]. L-carnitine outward transport (H+ antiport), encoded by 73.
- H+ [extracellular] + Xylose [extracellular] ⇌ H+ [cytosol] + Xylose [cytosol]. D-xylose transport in via proton symport, encoded by 3723.
- L-Aspartate [extracellular] + H+ [extracellular] ⇌ L-Aspartate [cytosol] + H+ [cytosol]. Aspartate-H+ symport, encoded by 1479 or 1634.
- L-Alanine [extracellular] + H+ [extracellular] ⇌ L-Alanine [cytosol] + H+ [cytosol]. L-alanine transport in via proton symport, encoded by 1441.
- L-Alanine [extracellular] + Na+ [extracellular] ⇌ L-Alanine [cytosol] + Na+ [cytosol]. Alanine-Sodium symporter, encoded by 1441.
- H+ [extracellular] + XAN [extracellular] ⇌ H+ [cytosol] + XAN [cytosol]. Xanthine ion-coupled transport (EC 2.A.40.-.-), encoded by 1524.
- H+ [extracellular] + Allantoin [extracellular] ⇌ H+ [cytosol] + Allantoin [cytosol]. allantoin transport in via proton symport, encoded by 3348.
- H2O [cytosol] + ATP [cytosol] + Heme [extracellular] → ADP [cytosol] + Phosphate [cytosol] + Heme [cytosol] + H+ [cytosol]. Heme transport via ABC system, encoded by 939 or 937 or 938 or 936.
- H+ [extracellular] + D-Alanine [extracellular] ⇌ H+ [cytosol] + D-Alanine [cytosol]. D-alanine transport via proton symport (EC 2.A.3.1.-), encoded by 1441.
- H+ [extracellular] + Galactose [extracellular] ⇌ H+ [cytosol] + Galactose [cytosol]. D-galactose transport in via proton symport, encoded by 3049.
- H+ [extracellular] + Cytosine [extracellular] ⇌ H+ [cytosol] + Cytosine [cytosol]. cytosine transport in via proton symport, encoded by 3348.
- Glycine [extracellular] + Na+ [extracellular] ⇌ Glycine [cytosol] + Na+ [cytosol]. glycine transport in via sodium symport (periplasm), encoded by 2309.
- H+ [extracellular] + Thiamin [extracellular] ⇌ H+ [cytosol] + Thiamin [cytosol]. Thiamine transporter, encoded by 3348.
- H+ [extracellular] + Acetoacetate [extracellular] ⇌ H+ [cytosol] + Acetoacetate [cytosol]. acetoacetate transport via proton symport, encoded by 2470.
- H+ [extracellular] + Butyrate [extracellular] ⇌ H+ [cytosol] + Butyrate [cytosol]. Butyrate transport via proton symport, reversible, encoded by 2470.
- H+ [extracellular] + L-Lactate [extracellular] ⇌ H+ [cytosol] + L-Lactate [cytosol]. L-lactate reversible transport via proton symport, encoded by 2583.
- Phosphate [cytosol] + H+ [cytosol] → Phosphate [extracellular] + H+ [extracellular]. Inorganic phosphate transporter (EC 2.A.20.-.-), encoded by 856.
- Zn2+ [cytosol] + H+ [extracellular] + K+ [extracellular] ⇌ Zn2+ [extracellular] + H+ [cytosol] + K+ [cytosol]. ZN2t4, encoded by 1975 or 290 or 3714 or 1974.
- H2O [cytosol] + ATP [cytosol] + Sulfate [extracellular] → ADP [cytosol] + Phosphate [cytosol] + Sulfate [cytosol] + H+ [cytosol]. sulfate-transporting ATPase (EC 3.6.3.25), encoded by 1842.
- Sulfate [extracellular] + H+ [extracellular] ⇌ Sulfate [cytosol] + H+ [cytosol]. sulfate transport in via proton symport (EC 2.A.53.-.-), encoded by 678.
- H+ [cytosol] + Na+ [extracellular] ⇌ H+ [extracellular] + Na+ [cytosol]. Proton sodium antiport, encoded by 3048 or 2494 or ((72 or 3718 or 1947) and 522) or 522 or 504 or 1329 or 813 or 379.
- 2 H+ [cytosol] + Nitrate [cytosol] + Menaquinol 8 [cytosol] ⇌ H2O [cytosol] + 2 H+ [extracellular] + Nitrite [cytosol] + Menaquinone 8 [cytosol]. Nitrate reductase (Menaquinol-8) (periplasm), encoded by 681 or 679.
- 3 H+ [extracellular] + Nitrate [cytosol] + Cytochrome-C-red [cytosol] ⇌ H2O [cytosol] + Nitrite [cytosol] + Cytochrome-C-ox [cytosol]. Nitrate reductase cytochrome-c type (2 protons translocated), encoded by 680 or 681 or 679.
- H+ [extracellular] + BET [extracellular] ⇌ H+ [cytosol] + BET [cytosol]. Glycine betaine transport via proton symport, reversible (EC 2.A.1.6.-), encoded by 73.
- H+ [extracellular] + Myristic acid [extracellular] ⇌ H+ [cytosol] + Myristic acid [cytosol]. Tetradecanoate transport via proton symport, encoded by 3769.
- Mn2+ [extracellular] + H+ [extracellular] → Mn2+ [cytosol] + H+ [cytosol]. manganese transport in via proton symport (EC 2.A.55.-.-), encoded by 3070.
- H+ [extracellular] + Guanosine [extracellular] ⇌ H+ [cytosol] + Guanosine [cytosol]. Guanosine ion-coupled transport, encoded by 1195.
- 2 H+ [cytosol] + Nitrate [cytosol] + Ubiquinol-8 [cytosol] → H2O [cytosol] + 2 H+ [extracellular] + Nitrite [cytosol] + Ubiquinone-8 [cytosol]. Nitrate reductase (Ubiquinol-8) (periplasm) (EC 1.7.99.4), encoded by 681.
- H2O [cytosol] + ATP [cytosol] + Hg2+ [cytosol] → ADP [cytosol] + Phosphate [cytosol] + H+ [cytosol] + Hg2+ [extracellular]. Mercury (Hg+2) ABC transporter (periplasm), encoded by 275 or 318.
- D-Glucose [extracellular] + Phosphoenolpyruvate [cytosol] ⇌ Pyruvate [cytosol] + D-glucose-6-phosphate [cytosol]. D-glucose transport via PEP:Pyr PTS, encoded by 803.
- Phosphate [extracellular] + 3 Na+ [extracellular] ⇌ Phosphate [cytosol] + 3 Na+ [cytosol]. phosphate transport in/out via three Na+ symporter (EC 2.A.58.-.-), encoded by 3406 or 3165.
- 0.5 O2 [cytosol] + 2 H+ [cytosol] + Menaquinol 8 [cytosol] → H2O [cytosol] + 2 H+ [extracellular] + Menaquinone 8 [cytosol]. cytochrome oxidase bd (menaquinol-8: 2 protons) (periplasm), encoded by 3728 or 3503 or 795 or 3808 or 3806 or 794 or 3727 or 3504 or 1865 or 3805 or 3807.
- 0.5 O2 [cytosol] + 6 H+ [cytosol] + 2 Cytochrome c2+ [cytosol] → H2O [cytosol] + 4 H+ [extracellular] + 2 Cytochrome c3+ [cytosol]. cytochrome-c oxidase (H+/e- = 2) (EC 1.9.3.1), encoded by (4028 or 3913) and (4027 or 3914) and (3911 or 4028).
- H2O [cytosol] + ATP [cytosol] + Vitamin B12 [extracellular] → ADP [cytosol] + Phosphate [cytosol] + H+ [cytosol] + Vitamin B12 [cytosol]. Vitamin ABC transport, encoded by 3039 or 1341.
- H+ [extracellular] + Choline [extracellular] ⇌ H+ [cytosol] + Choline [cytosol]. choline transport via proton symport (periplasm), encoded by 73 or 3219.
- H+ [extracellular] + Uracil [extracellular] ⇌ H+ [cytosol] + Uracil [cytosol]. Uracil permease (EC 2.A.40.-.-), encoded by 3348.
- H+ [extracellular] + ocdca [extracellular] ⇌ H+ [cytosol] + ocdca [cytosol]. Octadecanoate transport via proton symport, encoded by 3769.
- K+ [extracellular] ⇌ K+ [cytosol]. Potassium uptake (EC 1.A.1.-.-), encoded by 1534 or 3234 or 2407 or 1692 or 3632.
- H+ [extracellular] + Adenine [extracellular] ⇌ H+ [cytosol] + Adenine [cytosol]. adenine transport in via proton symport, encoded by 1195.
- H2O [cytosol] + ATP [cytosol] + Calomide [extracellular] → ADP [cytosol] + Phosphate [cytosol] + H+ [cytosol] + Calomide [cytosol]. Adenosylcobalamin transport via ABC system (periplasm) (EC 3.6.3.33), encoded by 1341 or 3039.
- H2O [cytosol] → H2O [extracellular]. H2Ot5, no gene assigned.
- H2O [cytosol] + ATP [cytosol] + Mg [extracellular] → ADP [cytosol] + Phosphate [cytosol] + H+ [cytosol] + Mg [cytosol]. Mg2+-importing ATPase (EC 3.6.3.2, 7.2.2.m), no gene assigned.
- H2O [cytosol] + ATP [cytosol] + fe3 [extracellular] → ADP [cytosol] + Phosphate [cytosol] + H+ [cytosol] + fe3 [cytosol]. ATP phosphohydrolase (ferric-ion-transporting) (EC 3.6.3.30, 7.2.2.e), no gene assigned.
- O2 [extracellular] ⇌ O2 [cytosol]. O2 transport via diffusion, no gene assigned.
- Methanol [extracellular] ⇌ Methanol [cytosol]. Methanol diffusion, no gene assigned.
- CO2 [extracellular] ⇌ CO2 [cytosol]. CO2 transporter via diffusion, no gene assigned.
- H2O [cytosol] + ATP [cytosol] + Cu2+ [extracellular] → ADP [cytosol] + Phosphate [cytosol] + Cu2+ [cytosol] + H+ [cytosol]. Copper transport via ABC system, encoded by 2054 or 275 or 318.
- H2O [cytosol] + ATP [cytosol] + Cu2+ [cytosol] → ADP [cytosol] + Phosphate [cytosol] + Cu2+ [extracellular] + H+ [cytosol]. Copper-transporting ATPase (EC 3.6.3.-, 3.6.3.4, 3.A.3.-.-), encoded by 2054 or 275 or 318.